Carbohydrates and related molecules in Marinobacter adhaerens HP15
Subsystem of Marinobacter-adhaerens-HP15-M9 (27410/course-materials), a genome-scale metabolic model of Marinobacter adhaerens HP15. It holds 6 reactions and 3 genes.
The model file names no subsystems; reactions are grouped by the subsystem or pathway that their identifiers have in BiGG, VMH, KEGG or MetaCyc, so a group may be only a fragment of its pathway.

- H2O + NAD+ + Aminoacetaldehyde → Glycine + H+ + NADH in the cytosol. Aldehyde dehydrogenase  aminoacetaldehyde  NAD, no gene assigned.
- H2O + Formamide → Formate + Ammonium in the cytosol. FORAMD (EC 3.5.1.49), encoded by KQ249_RS15835.
- 2 Glyoxylate + H+ → CO2 + 2 Hydroxy 3 oxopropanoate in the cytosol. Glyoxalate carboligase (EC 4.1.1.47), no gene assigned.
- (R)-Glycerate + NAD+ ⇌ H+ + NADH + 2 Hydroxy 3 oxopropanoate in the cytosol. 2 hydroxy 3 oxopropionate reductase  NAD (EC 1.1.1, 1.1.1.60), encoded by KQ249_RS11745.
- ATP + 2-Inosose → ADP + Dihydroxyacetone phosphate + 2 H+ + Malonate semialdehyde in the cytosol. Inositol catabolic reactions  lumped, no gene assigned.
- H+ + L-tartrate → CO2 + (R)-Glycerate in the cytosol. Tartrate decarboxylase (EC 4.1.1.73), encoded by KQ249_RS08225.